Pathway: Glyoxylate and dicarboxylate metabolism - Bordetella pertussis Tohama I
KEGG pathway bpe00630
Organism: Bordetella pertussis Tohama I (Prokaryotes > Bacteria > Betaproteobacteria > Bordetella)
The steps and any description are KEGG's general ones. This genome's genes are matched to them by orthology.
Class: Metabolism > Carbohydrate metabolism

Glyoxylate cycle (module M00012, complete in this genome):
1) Acetyl-CoA + Oxaloacetate <=> Citrate. Citrate + CoA <=> Acetyl-CoA + H2O + Oxaloacetate (R00351, EC 2.3.3.1). Catalysed by citrate synthase: gltA (BP2358), BP1352.
2) Citrate <=> cis-Aconitate. Citrate <=> cis-Aconitate + H2O (R01325, EC 4.2.1.3). Catalysed by aconitate hydratase: acnA (BP2014); aconitate hydratase 2 / 2-methylisocitrate dehydratase: acnB (BP2021).
3) cis-Aconitate <=> Isocitrate. Isocitrate <=> cis-Aconitate + H2O (R01900, EC 4.2.1.3). Catalysed by aconitate hydratase: acnA; aconitate hydratase 2 / 2-methylisocitrate dehydratase: acnB.
4) Isocitrate => Glyoxylate. Isocitrate <=> Succinate + Glyoxylate (R00479, EC 4.1.3.1). Catalysed by isocitrate/methylisocitrate lyase: aceA (BP2085).
5) Acetyl-CoA + Glyoxylate <=> (S)-Malate. (S)-Malate + CoA <=> Acetyl-CoA + H2O + Glyoxylate (R00472, EC 2.3.3.9). Catalysed by malate synthase: glcB (BP3680).
6) (S)-Malate <=> Oxaloacetate. (S)-Malate + NAD+ <=> Oxaloacetate + NADH + H+ (R00342, EC 1.1.1.37). Catalysed by malate dehydrogenase: mdH (BP2365).

Further reactions:
- Acetyl-CoA => Acetoacetyl-CoA. 2 Acetyl-CoA <=> CoA + Acetoacetyl-CoA (R00238, EC 2.3.1.16, 2.3.1.9). Catalysed by acetyl-CoA C-acetyltransferase: BP0668, BP2059, BP0332, BP0447, BP0422, BP2099.
- Acetoacetyl-CoA => (R)-3-Hydroxybutanoyl-CoA. (R)-3-Hydroxybutanoyl-CoA + NADP+ <=> Acetoacetyl-CoA + NADPH + H+ (R01977, EC 1.1.1.36). Catalysed by acetoacetyl-CoA reductase: phbB (BP1150).
- 2-Phosphoglycolate => Glycolate. 2-Phosphoglycolate + H2O <=> Glycolate + Orthophosphate (R01334, EC 3.1.3.18). Catalysed by phosphoglycolate phosphatase: BP0549, BP0478, gph (BP3265).
- Glycolate + Oxygen <=> Glyoxylate + Hydrogen peroxide (R00475, EC 1.1.3.15). Catalysed by glycolate dehydrogenase FAD-linked subunit: glcD (BP2905); glycolate dehydrogenase FAD-binding subunit: glcE (BP2904); glycolate dehydrogenase iron-sulfur subunit: glcF (BP2903).
- Hydrogen peroxide => Oxygen. 2 Hydrogen peroxide <=> Oxygen + 2 H2O (R00009, EC 1.11.1.6). Catalysed by catalase: katA (BP3852).
- Glycine => L-Serine. 5,10-Methylenetetrahydrofolate + Glycine + H2O <=> Tetrahydrofolate + L-Serine (R00945, EC 2.1.2.1). Catalysed by glycine hydroxymethyltransferase: glyA (BP2952).
- Hydroxypyruvate => D-Glycerate. D-Glycerate + NAD+ <=> Hydroxypyruvate + NADH + H+ (R01388, EC 1.1.1.81). Catalysed by glyoxylate/hydroxypyruvate reductase: BP2304, BP0283.
- Hydroxypyruvate => D-Glycerate. D-Glycerate + NADP+ <=> Hydroxypyruvate + NADPH + H+ (R01392, EC 1.1.1.79, 1.1.1.81). Catalysed by glyoxylate/hydroxypyruvate reductase: BP2304, BP0283.
- Glycine => Ammonia. Glycine + Tetrahydrofolate + NAD+ <=> 5,10-Methylenetetrahydrofolate + Ammonia + CO2 + NADH + H+ (R01221, EC 1.4.1.27). Catalysed by glycine cleavage system P protein (glycine dehydrogenase): gcvP (BP0197); dihydrolipoyl dehydrogenase: BP1729, lpdA (BP0995), odhL (BP1126), lpdA (BP0618); glycine cleavage system T protein (aminomethyltransferase): gcvT (BP0195); glycine cleavage system H protein: gcvH (BP0196).
- L-threo-3-Methylaspartate => Mesaconate. L-threo-3-Methylaspartate <=> Mesaconate + Ammonia (R03696, EC 4.3.1.2). Catalysed by methylaspartate ammonia-lyase: BP3177, BP0806.
- Formate <=> CO2. Formate + NAD+ <=> H+ + CO2 + NADH (R00519, EC 1.17.1.9). Catalysed by formate dehydrogenase: BP1513; formate dehydrogenase major subunit: fdhA (BP1472); formate dehydrogenase subunit gamma: fdhC (BP1475).
- Glycolate <=> Glyoxylate. Glycolate + NADP+ <=> Glyoxylate + NADPH + H+ (R00465, EC 1.1.1.79). Catalysed by glyoxylate/hydroxypyruvate reductase: BP2304, BP0283.
- Glycolate => Glyoxylate. Glycolate + Acceptor <=> Glyoxylate + Reduced acceptor (R00476, EC 1.1.99.14). Catalysed by glycolate dehydrogenase FAD-linked subunit: glcD; glycolate dehydrogenase FAD-binding subunit: glcE; glycolate dehydrogenase iron-sulfur subunit: glcF.
- L-Glutamate => L-Glutamine. ATP + L-Glutamate + Ammonia <=> ADP + Orthophosphate + L-Glutamine (R00253, EC 6.3.1.2). Catalysed by glutamine synthetase: glnA (BP1596).
- D-Glycerate => 2-Phospho-D-glycerate. D-Glycerate + ATP <=> 2-Phospho-D-glycerate + ADP (R08572, EC 2.7.1.165). Catalysed by glycerate 2-kinase: garK (BP3332).
- Acetate => Acetyl-CoA. ATP + Acetate + CoA <=> AMP + Diphosphate + Acetyl-CoA (R00235, EC 6.2.1.1). Catalysed by acetyl-CoA synthetase: BP2377, BP2409.
- N-Formylderivatives => Formate. Formamide + H2O <=> Formate + Ammonia (R00524, EC 3.5.1.49). Catalysed by formamidase: fmdA (BP1516).
- N-Formylderivatives => Formate. N-Formyl-L-glutamate + H2O <=> Formate + L-Glutamate (R00525, EC 3.5.1.68). Catalysed by N-formylglutamate deformylase: BP2725.
- N-Formylderivatives => Formate. 10-Formyltetrahydrofolate + H2O <=> Formate + Tetrahydrofolate (R00944, EC 3.5.1.10). Catalysed by formyltetrahydrofolate deformylase: BP3254, purU (BP2514).
- N-Formylderivatives => Formate. L-Formylkynurenine + H2O <=> Formate + L-Kynurenine (R01959, EC 3.5.1.9). Catalysed by arylformamidase: BP0300; arylformamidase: BP1234.
- meso-Tartaric acid <=> 2-Hydroxy-3-oxosuccinate. meso-Tartaric acid + NAD+ <=> 2-Hydroxy-3-oxosuccinate + NADH + H+ (R02545, EC 1.1.1.93). Catalysed by tartrate dehydrogenase/decarboxylase / D-malate dehydrogenase: BP2291.
- (R,R)-Tartaric acid <=> 2-Hydroxy-3-oxosuccinate. (R,R)-Tartaric acid + NAD+ <=> 2-Hydroxy-3-oxosuccinate + NADH + H+ (R06180, EC 1.1.1.93). Catalysed by tartrate dehydrogenase/decarboxylase / D-malate dehydrogenase: BP2291.

Modules complete in this genome:
- Glyoxylate cycle (M00012)
- Glycine cleavage system (M00621)
